O-glycan degradation in Staphylococcus epidermidis VCU037
Subsystem of AGORA2 Staphylococcus epidermidis VCU037, a genome-scale metabolic model of Staphylococcus epidermidis VCU037, version 2.01. It holds 4 reactions and 1 gene.

1. GD1b synthase
   CMP-N-acetyl-beta-neuraminate(2-) + ganglioside GM1 ⇌ CMP + GD1b + H+  (cytosol)
   Genes: SEVCU037_RS08785

2. GD2 synthase
   N-Acetyl-D-galactosaminyl-1,4-beta-N-acetylneuraminyl-2,3-alpha-D- galactosyl-1,4-beta-D-glucosylceramide + CMP-N-acetyl-beta-neuraminate(2-) ⇌ CMP + GD2 + H+  (cytosol)
   Genes: SEVCU037_RS08785

3. GQ1 synthase
   CMP-N-acetyl-beta-neuraminate(2-) + GT1a ⇌ CMP + GQ1 + H+  (cytosol)
   Genes: SEVCU037_RS08785

4. GT1b synthase
   CMP-N-acetyl-beta-neuraminate(2-) + N-acetylneuraminosyl-D-galactosyl-N-acetyl-D-galactosaminyl-(N-acetylneuraminosyl)-D-galactosyl-D-glucosylceramide dianion ⇌ CMP + GT1b + H+  (cytosol)
   Genes: SEVCU037_RS08785